EMBL GEMs Actinomyces polynesiensis MS2: 4 hydroxyphenylacetate catabolism
Organism: Actinomyces polynesiensis MS2
6 reactions and 3 genes.
The model file names no subsystems; reactions are grouped by the subsystem or pathway that their identifiers have in BiGG, VMH, KEGG or MetaCyc, so a group may be only a fragment of its pathway.

- FADH2 + O2 + 4-Hydroxyphenylacetate -> FAD + H2O + 3-4-Dihydroxyphenylacetate in the cytosol. 4 hydroxyphenylacetate 3 monooxygenase FADH2 (EC 1.14.14.9), no gene assigned.
- O2 + 3-4-Dihydroxyphenylacetate -> H+ + 2-Hydroxy-5-carboxymethylmuconate-Semialdehyde in the cytosol. 3 4 dihydroxyphenylacetate 2 3 dioxygenase (EC 1.13.11.15), no gene assigned.
- 5-Carboxymethyl-2-hydroxymuconate -> 5-Carboxy-2-oxohept-3-enedioate in the cytosol. 5 carboxymethyl 2 hydroxymuconate delta isomerase (EC 5.3.3.10), no gene assigned.
- H+ + 5-Carboxy-2-oxohept-3-enedioate -> CO2 + 2-Hydroxyhepta-2-4-dienedioate in the cytosol. 5 carboxy 2 oxohept 3 enedioate decarboxylation, encoded by WP_043534071.1.
- H2O + 2-Hydroxyhepta-2-4-dienedioate -> 4-Hydroxy-2-ketopimelate in the cytosol. 2hh24dd hydratase, encoded by WP_043535594.1.
- 4-Hydroxy-2-ketopimelate -> Pyruvate + Succinic semialdehyde in the cytosol. 4h2kpi Lyase (EC 4.1.2.52), encoded by WP_043534978.1.

Genes: WP_043535594.1, WP_043534978.1, WP_043534071.1